One subsystem of Clostridium difficile R20291 (cgj-tang/MAMBO_MCMC_run), a genome-scale metabolic model of Clostridioides difficile R20291: 29 reactions and 110 genes.
The model file names no subsystems; reactions are grouped by the subsystem or pathway that their identifiers have in BiGG, VMH, KEGG or MetaCyc, so a group may be only a fragment of its pathway.

1. DM atp(c)
   ATP + H2O => ADP + H+ + phosphate  (cytosol)

2. DNA replication
   => DNA replication  (cytosol)
   Genes: 645463.20.peg.6 and 645463.20.peg.5 and (645463.20.peg.1389 or 645463.20.peg.1928 or 645463.20.peg.1905) and 645463.20.peg.1897 and 645463.20.peg.3227 and 645463.20.peg.2556 and (645463.20.peg.2470 or 645463.20.peg.3464) and (645463.20.peg.2148 or 645463.20.peg.1174) and (645463.20.peg.3333 or 645463.20.peg.3790) and 645463.20.peg.1221 and 645463.20.peg.3641 and 645463.20.peg.1220 and 645463.20.peg.1199 and 645463.20.peg.1 and 645463.20.peg.16 and 645463.20.peg.360 and 645463.20.peg.2 and 645463.20.peg.2666 and 645463.20.peg.3589 and 645463.20.peg.3411

3. Protein biosynthesis
   => Protein biosynthesis  (cytosol)
   Genes: 645463.20.peg.3646 and 645463.20.peg.99 and 645463.20.peg.100 and 645463.20.peg.95 and 645463.20.peg.85 and 645463.20.peg.3789 and 645463.20.peg.56 and 645463.20.peg.97 and 645463.20.peg.87 and 645463.20.peg.86 and 645463.20.peg.3578 and 645463.20.peg.2319 and 645463.20.peg.537 and 645463.20.peg.2688 and 645463.20.peg.690 and 645463.20.peg.1074 and 645463.20.peg.79 and 645463.20.peg.91 and 645463.20.peg.2603 and 645463.20.peg.2218 and 645463.20.peg.2527 and 645463.20.peg.110 and 645463.20.peg.689 and 645463.20.peg.1461 and 645463.20.peg.3654 and 645463.20.peg.102 and 645463.20.peg.2664 and 645463.20.peg.2824 and 645463.20.peg.118 and 645463.20.peg.88 and 645463.20.peg.3809 and 645463.20.peg.119 and 645463.20.peg.73 and 645463.20.peg.2641 and 645463.20.peg.675 and 645463.20.peg.676 and 645463.20.peg.1090 and (645463.20.peg.14 or 645463.20.peg.2932) and 645463.20.peg.109 and 645463.20.peg.84 and 645463.20.peg.53 and 645463.20.peg.2512 and 645463.20.peg.3791 and 645463.20.peg.92 and 645463.20.peg.93 and 645463.20.peg.2697 and 645463.20.peg.78 and 645463.20.peg.3632 and 645463.20.peg.89 and 645463.20.peg.94 and 645463.20.peg.98 and 645463.20.peg.101 and 645463.20.peg.2825 and 645463.20.peg.1207 and 645463.20.peg.54 and 645463.20.peg.3355 and 645463.20.peg.72 and 645463.20.peg.96 and 645463.20.peg.1241 and 645463.20.peg.83 and 645463.20.peg.90 and 645463.20.peg.2555 and 645463.20.peg.2511 and 645463.20.peg.111 and 645463.20.peg.3785 and 645463.20.peg.74 and 645463.20.peg.701 and 645463.20.peg.82 and 645463.20.peg.1182 and 645463.20.peg.108 and 645463.20.peg.68 and 645463.20.peg.1178 and 645463.20.peg.113 and 645463.20.peg.1076

4. RNA transcription
   => RNA transcription  (cytosol)
   Genes: 645463.20.peg.2548 and (645463.20.peg.1436 or 645463.20.peg.1390) and 645463.20.peg.3808 and 645463.20.peg.112 and 645463.20.peg.1181 and 645463.20.peg.77 and 645463.20.peg.1172 and 645463.20.peg.76 and 645463.20.peg.1233

Boundary reactions, cytosol, leaves the system: 4-Hydroxy-benzyl alcohol; 5-deoxyribose; 5-Methylthio-D-ribose; glycolaldehyde; Hydroquinone; Biotin; cardiolipin (tetratetradecanoyl, n-C14:0); cardiolipin (tetrahexadecanoyl, n-C16:0); cardiolipin (tetraoctadecanoyl, n-C18:0); cardiolipin (12-methyl-tetradecanoyl, anteiso-C15); cardiolipin (14-methyl-hexadecanoyl, anteiso-C17); cardiolipin (13-methyl-tetradecanoyl, iso-C15); cardiolipin (14-methyl-pentadecanoyl, iso-C16); cardiolipin (15-methyl-hexadecanoyl, iso-C17); 5-Deoxyadenosine; teichuronic acid (GlcA + GalNac, 45 repeating unit).

Boundary reactions, cytosol, both ways: 4,5-dihydroxy-2,3-pentanedione; Peptidoglycan polymer (n-1 subunits); Reduced glutathione.

Boundary reactions, extracellular, leaves the system: 2-methylbutyrate; Indole-3-propionate; Isocaproate; Isovalerate, 3-Methylbutanoate; Lead; p-Cresol.

Genes: 645463.20.peg.6, 645463.20.peg.5, 645463.20.peg.1389, 645463.20.peg.1928, 645463.20.peg.1905, 645463.20.peg.1897, 645463.20.peg.3227, 645463.20.peg.2556, 645463.20.peg.2470, 645463.20.peg.3464, 645463.20.peg.2148, 645463.20.peg.1174, 645463.20.peg.3333, 645463.20.peg.3790, 645463.20.peg.1221, 645463.20.peg.3641, 645463.20.peg.1220, 645463.20.peg.1199, 645463.20.peg.1, 645463.20.peg.16, 645463.20.peg.360, 645463.20.peg.2, 645463.20.peg.2666, 645463.20.peg.3589, 645463.20.peg.3411, 645463.20.peg.3646, 645463.20.peg.99, 645463.20.peg.100, 645463.20.peg.95, 645463.20.peg.85, 645463.20.peg.3789, 645463.20.peg.56, 645463.20.peg.97, 645463.20.peg.87, 645463.20.peg.86, 645463.20.peg.3578, 645463.20.peg.2319, 645463.20.peg.537, 645463.20.peg.2688, 645463.20.peg.690, 645463.20.peg.1074, 645463.20.peg.79, 645463.20.peg.91, 645463.20.peg.2603, 645463.20.peg.2218, 645463.20.peg.2527, 645463.20.peg.110, 645463.20.peg.689, 645463.20.peg.1461, 645463.20.peg.3654, 645463.20.peg.102, 645463.20.peg.2664, 645463.20.peg.2824, 645463.20.peg.118, 645463.20.peg.88, 645463.20.peg.3809, 645463.20.peg.119, 645463.20.peg.73, 645463.20.peg.2641, 645463.20.peg.675, 645463.20.peg.676, 645463.20.peg.1090, 645463.20.peg.14, 645463.20.peg.2932, 645463.20.peg.109, 645463.20.peg.84, 645463.20.peg.53, 645463.20.peg.2512, 645463.20.peg.3791, 645463.20.peg.92, 645463.20.peg.93, 645463.20.peg.2697, 645463.20.peg.78, 645463.20.peg.3632, 645463.20.peg.89, 645463.20.peg.94, 645463.20.peg.98, 645463.20.peg.101, 645463.20.peg.2825, 645463.20.peg.1207, 645463.20.peg.54, 645463.20.peg.3355, 645463.20.peg.72, 645463.20.peg.96, 645463.20.peg.1241, 645463.20.peg.83, 645463.20.peg.90, 645463.20.peg.2555, 645463.20.peg.2511, 645463.20.peg.111, 645463.20.peg.3785, 645463.20.peg.74, 645463.20.peg.701, 645463.20.peg.82, 645463.20.peg.1182, 645463.20.peg.108, 645463.20.peg.68, 645463.20.peg.1178, 645463.20.peg.113, 645463.20.peg.1076, 645463.20.peg.2548, 645463.20.peg.1436, 645463.20.peg.1390, 645463.20.peg.3808, 645463.20.peg.112, 645463.20.peg.1181, 645463.20.peg.77, 645463.20.peg.1172, 645463.20.peg.76, 645463.20.peg.1233

Subsystem: Exchange/demand reaction